Biotin metabolism in Methanoregula boonei (strain 6A8)
Subsystem of Path2Models BMID000000141248, a genome-scale metabolic model of Methanoregula boonei (strain 6A8). It holds 4 reactions and 2 genes.
The model assigns no subsystems; reactions are grouped by the KEGG pathway of their KEGG reaction, so a group may be only a fragment of its pathway. Arrows are two-way because the pipeline did not curate directions.

- H(+) + AMP + Holo-[carboxylase] <-> biotinyl-5'-AMP + Apo-[carboxylase] in the intracellular. Biotinyl-5'-AMP:apo-[carboxylase] ligase (AMP-forming) (EC 6.3.4.10, 6.3.4.11, 6.3.4.15, 6.3.4.9), encoded by MBOO_RS09315.
- H(+) + ATP + biotin <-> diphosphate(3-) + biotinyl-5'-AMP in the intracellular. biotin:CoA ligase (AMP-forming) (EC 6.2.1.11, 6.3.4.10, 6.3.4.11, 6.3.4.15, 6.3.4.9), encoded by MBOO_RS09315.
- H(+) + NADPH + 3-Ketoglutaryl-[acp] methyl ester <-> NADP(+) + 3-Hydroxyglutaryl-[acp] methyl ester in the intracellular. 3-hydroxyglutaryl-[acp]-methyl-ester:NADP+ oxidoreductase (EC 1.1.1.100), encoded by fabG.
- H(+) + NADPH + 3-Ketopimeloyl-[acp] methyl ester <-> NADP(+) + 3-Hydroxypimeloyl-[acp] methyl ester in the intracellular. 3-hydroxypimeloyl-[acp]-methyl-ester:NADP+ oxidoreductase (EC 1.1.1.100), encoded by fabG.

Genes: MBOO_RS09315, fabG